F2R14 (sirno/niche_expansion_data): Other Amino Acid Metabolism
Organism: an organism or community that the file does not name
3 reactions and 1 gene.
The model file names no subsystems; reactions are grouped by the subsystem or pathway that their identifiers have in BiGG, VMH, KEGG or MetaCyc, so a group may be only a fragment of its pathway.

reaction | equation | compartment | EC | gene rule | PMID
CHOLD: Choline dehydrogenase | Choline + NAD+ → Betaine aldehyde + H+ + NADH | cytosol | 1.1.1.1 | SEED_fig_6666666_304703_peg_357 | -
GTMLT: G glutamyltransferase | L-Alanine + Reduced glutathione → Cys-Gly + 5 L Glutamyl L alanine | cytosol | 2.3.2.2 | - | -
NH4OHDs: NH4OH dissociation | H+ + Ammonium hydroxide ⇌ H2O + Ammonium | cytosol | - | - | -